Cardiolipin Biosynthesis CL(a-13:0/i-12:0/a-21:0/a-15:0) (SMP0045331, PW046237)

Organism: Homo sapiens
Category: Disease

Description
Cardiolipin (CL) is an important component of the inner mitochondrial membrane where it constitutes about 20% of the total lipid composition. It is essential for the optimal function of numerous enzymes that are involved in mitochondrial energy metabolism. (Wikipedia) Cardiolipin biosynthesis occurs mainly in the mitochondria, but there also exists an alternative synthesis route for CDP-diacylglycerol that takes place in the endoplasmic reticulum. This second route may supplement this pathway. All membrane-localized enzymes are coloured dark green in the image. First, dihydroxyacetone phosphate (or glycerone phosphate) from glycolysis is used by the cytosolic enzyme glycerol-3-phosphate dehydrogenase [NAD(+)] to synthesize sn-glycerol 3-phosphate. Second, the mitochondrial outer membrane enzyme glycerol-3-phosphate acyltransferase esterifies an acyl-group to the sn-1 position of sn-glycerol 3-phosphate to form 1-acyl-sn-glycerol 3-phosphate (lysophosphatidic acid or LPA). Third, the enzyme 1-acyl-sn-glycerol-3-phosphate acyltransferase converts LPA into phosphatidic acid (PA or 1,2-diacyl-sn-glycerol 3-phosphate) by esterifying an acyl-group to the sn-2 position of the glycerol backbone. PA is then transferred to the inner mitochondrial membrane to continue cardiolipin synthesis. Fourth, magnesium-dependent phosphatidate cytidylyltransferase catalyzes the conversion of PA into CDP-diacylglycerol. Fifth, CDP-diacylglycerol--glycerol-3-phosphate 3-phosphatidyltransferase synthesizes phosphatidylglycerophosphate (PGP). Sixth, phosphatidylglycerophosphatase and protein-tyrosine phosphatase dephosphorylates PGP to form phosphatidylglycerol (PG). Last, cardiolipin synthase catalyzes the synthesis of cardiolipin by transferring a phosphatidyl group from a second CDP-diacylglycerol to PG. It requires a divalent metal cation cofactor. Newly synthesized cardiolipins undergo remodeling, a process carried out by the enzyme tafazzin. A mutated tafazzin gene disrupts this post-synthetic remodeling and causes Barth syndrome (BTHS), an X-linked human disease (PMID: 16973164). BTHS patients seem to lack acyl specificity and consequently, many potential cardiolipin species can exist (PMID: 16226238).

Proteins
Phosphatidate cytidylyltransferase 2 (CDS2, O95674); Cardiolipin synthase (CRLS1, Q9UJA2); CDP-diacylglycerol--glycerol-3-phosphate 3-phosphatidyltransferase, mitochondrial (PGS1, Q32NB8); Glycerol-3-phosphate acyltransferase 1, mitochondrial (GPAM, Q9HCL2); Glycerol-3-phosphate dehydrogenase [NAD(+)], cytoplasmic (GPD1, P21695); Phosphatidylglycerophosphatase and protein-tyrosine phosphatase 1 (PTPMT1, Q8WUK0); 1-acyl-sn-glycerol-3-phosphate acyltransferase epsilon (AGPAT5, Q9NUQ2)

Metabolites
Anteisotridecanoyl-CoA; CDP-DG(a-13:0/i-12:0); CDP-DG(a-21:0/a-15:0); CL(a-13:0/i-12:0/a-21:0/a-15:0); Coenzyme A; Cytidine monophosphate; Cytidine triphosphate; Dihydroxyacetone phosphate; Glycerol 3-phosphate; Hydrogen Ion; Isododecanoyl-CoA; LPA(a-13:0/0:0); NAD; NADH; PA(a-13:0/i-12:0); PG(a-13:0/i-12:0); PGP(a-13:0/i-12:0); Phosphate; Pyrophosphate; Water

Reactions and transport
1. NADH + Dihydroxyacetone phosphate + Hydrogen Ion => NAD + Glycerol 3-phosphate; catalysed by Glycerol-3-phosphate dehydrogenase [NAD(+)], cytoplasmic (GPD1)
2. Anteisotridecanoyl-CoA + Glycerol 3-phosphate => Coenzyme A + LPA(a-13:0/0:0); catalysed by Glycerol-3-phosphate acyltransferase 1, mitochondrial (GPAM)
3. Isododecanoyl-CoA + LPA(a-13:0/0:0) => Coenzyme A + PA(a-13:0/i-12:0); catalysed by 1-acyl-sn-glycerol-3-phosphate acyltransferase epsilon (AGPAT5)
4. PA(a-13:0/i-12:0) + Cytidine triphosphate => CDP-DG(a-13:0/i-12:0) + Pyrophosphate; catalysed by Phosphatidate cytidylyltransferase 2 (CDS2); EC 2.7.7.41
5. CDP-DG(a-13:0/i-12:0) + Glycerol 3-phosphate => Cytidine monophosphate + PGP(a-13:0/i-12:0); catalysed by CDP-diacylglycerol--glycerol-3-phosphate 3-phosphatidyltransferase, mitochondrial (PGS1); EC 2.7.8.5
6. Water + PGP(a-13:0/i-12:0) => PG(a-13:0/i-12:0) + Phosphate; catalysed by Phosphatidylglycerophosphatase and protein-tyrosine phosphatase 1 (PTPMT1)
7. CDP-DG(a-21:0/a-15:0) + PG(a-13:0/i-12:0) => Cytidine monophosphate + CL(a-13:0/i-12:0/a-21:0/a-15:0); catalysed by Cardiolipin synthase (CRLS1)

Linked pathways
Glycolysis via Dihydroxyacetone phosphate

References
PMID 16678169, PMID 21173190, PMID 22409430, PMID 18238778, PMID 16460752, PMID 24549054, PMID 7772607, PMID 14702039, PMID 17974005